. (ModelSEED/MicrobiomeNotebooks), a genome-scale metabolic model of Parabacteroides johnsonii DSM 18315: subsystems with one or two reactions
The model file names no subsystems; reactions are grouped by the subsystem or pathway that their identifiers have in BiGG, VMH, KEGG or MetaCyc, so a group may be only a fragment of its pathway.

- D-Arabinose5-phosphate <-> D-Ribulose5-phosphate in the cytosol. D-arabinose-5-phosphate aldose-ketose-isomerase (EC 5.3.1.13), encoded by HENFFC_15625.
Subsystem: superpathway of (Kdo)2-lipid A biosynthesis

- NAD + 2-Deoxy-D-gluconate <-> NADH + H+ + 3-Dehydro-2-deoxy-D-gluconate in the cytosol. 2-deoxy-D-gluconate 3-dehydrogenase (EC 1.1.1.125), encoded by HENFFC_13565.
Subsystem: 2-deoxy-D-glucose 6-phosphate degradation

- Acetyl-CoA + Spermidine -> CoA + H+ + N1-Acetylspermidine in the cytosol. Spermidine acetyltransferase (EC 2.3.1.57), encoded by HENFFC_07625.
Subsystem: spermine and spermidine degradation I

- NAD + CoA + Acetaldehyde <-> NADH + Acetyl-CoA + H+ in the cytosol. acetaldehyde:NAD+ oxidoreductase (CoA-acetylating) (EC 1.2.1.10), encoded by HENFFC_00800.
- 2-Oxoglutarate + L-Phenylalanine <-> L-Glutamate + Phenylpyruvate in the cytosol. L-Phenylalanine:2-oxoglutarate aminotransferase (EC 2.6.1.1, 2.6.1.5, 2.6.1.57), encoded by HENFFC_04020 or HENFFC_07615 or HENFFC_11105 or HENFFC_17125 or HENFFC_18395 or HENFFC_04020 or HENFFC_06525.
Subsystem: Phenylalanine metabolism

- UDP-N-acetyl-D-mannosamine + Undecaprenyl diphospho N-acetyl-glucosamine <-> UDP + N-Acetyl-beta-D-mannosaminyl-1,4-N-acetyl-D- glucosaminyldiphosphoundecaprenol in the cytosol. UDP-N-acetyl-D-mannosamine:N-acetyl-beta-D-glucosaminyldiphosphoundecaprenol beta-1,4-N-acetylmannosaminyltransferase (EC 2.4.1.187), encoded by HENFFC_09765.
Subsystem: poly(ribitol phosphate) wall teichoic acid biosynthesis I (B. subtilis)

- H2O + Estrone 3-sulfate <-> Sulfate + H+ + Estrone in the cytosol. Estrone 3-sulfate sulfohydrolase (EC 3.1.6.1, 3.1.6.2), encoded by HENFFC_10195 or HENFFC_12370 or HENFFC_13965 or HENFFC_15685 or HENFFC_16055 or HENFFC_19100.
Subsystem: Steroid hormone biosynthesis

- Pyruvate + Ciliatine <-> L-Alanine + Phosphonoacetaldehyde in the cytosol. (2-Aminoethyl)phosphonate:pyruvate aminotransferase (EC 2.6.1.37), encoded by HENFFC_16715.
- H2O + Phosphonoacetaldehyde -> Phosphate + H+ + Acetaldehyde in the cytosol. 2-Phosphonoacetaldehyde phosphonohydrolase (EC 3.11.1.1), encoded by HENFFC_16710.
Subsystem: Phosphonate and phosphinate metabolism

- Pyruvate + L-Aspartate4-semialdehyde -> 2 H2O + H+ + Dihydrodipicolinate in the cytosol. L-Aspartate-4-semialdehyde hydro-lyase (adding pyruvate and cyclizing) (EC 4.2.1.52), encoded by HENFFC_05915.
Subsystem: L-lysine biosynthesis I

- Glycerol [cytosol] <-> Glycerol [extracellular]. glycerol transport in/out via diffusion reversible, encoded by HENFFC_03875.
Subsystem: glycerol degradation I

- Sedoheptulose 1,7-bisphosphate <-> Glycerone-phosphate + D-Erythrose4-phosphate in the cytosol. Sedoheptulose 1,7-bisphosphate D-glyceraldehyde-3-phosphate-lyase (EC 4.1.2.-, 4.1.2.13), encoded by HENFFC_09680 or HENFFC_09115.
- D-fructose-6-phosphate + Glyceraldehyde3-phosphate <-> D-Xylulose5-phosphate + D-Erythrose4-phosphate in the cytosol. D-Fructose 6-phosphate:D-glyceraldehyde-3-phosphate glycolaldehyde transferase (EC 2.2.1.1), encoded by HENFFC_04090.
Subsystem: Carbon fixation in photosynthetic organisms

- D-Glucarate -> H2O + 2-Dehydro-3-deoxy-D-glucarate in the cytosol. D-glucarate hydro-lyase (EC 4.2.1.40), encoded by HENFFC_18785.
- D-Glucarate -> H2O + 5-Dehydro-4-deoxy-D-glucarate in the cytosol. D-Glucarate hydro-lyase (EC 4.2.1.40), encoded by HENFFC_18785.
Subsystem: Ascorbate and aldarate metabolism

- D-Glucose [extracellular] + H+ [extracellular] -> D-Glucose [cytosol] + H+ [cytosol]. D-glucose transport in via proton symport, encoded by HENFFC_14690.
Subsystem: 1,3-propanediol biosynthesis (engineered)

- ATP + Lipoate -> PPi + Lipoyl-AMP in the cytosol. ATP:lipoate adenylyltransferase (EC 2.7.7.63), encoded by HENFFC_07350.
- ATP + (R)-Lipoic acid -> PPi + Lipoyl-AMP in the cytosol. ATP:lipoate adenylyltransferase (EC 2.7.7.63), encoded by HENFFC_07350.
Subsystem: Lipoic acid metabolism

- O2 + H2O2 -> 2 H+ + 2 O2- in the cytosol. Superoxide:superoxide oxidoreductase (EC 1.15.1.1), encoded by HENFFC_07590.
Subsystem: superoxide radicals degradation

- Isopentenyldiphosphate + Farnesyldiphosphate -> PPi + H+ + trans,trans,cis-Geranylgeranyl diphosphate in the cytosol. Farnesyl diphosphate:Isopentenyl diphosphate farnesyl cistransferase (EC 2.5.1.-), encoded by HENFFC_19275.
Subsystem: rubber biosynthesis

- NADH + H+ + Butanal -> NAD + n-Butanol in the cytosol. rxn02527 (EC 1.1.1.-), encoded by HENFFC_06135.
- ATP + CoA + Acetoacetate -> PPi + AMP + H+ + Acetoacetyl-CoA in the cytosol. Acetoacetate:CoA ligase (AMP-forming) (EC 6.2.1.16), encoded by HENFFC_00075 or HENFFC_06015 or HENFFC_06885 or HENFFC_17205 or HENFFC_17395.
Subsystem: Butanoate metabolism

- NAD + 6-Phospho-D-gluconate -> NADH + CO2 + D-Ribulose5-phosphate in the cytosol. rxn11040 (EC 1.1.1.343, 1.1.1.44), encoded by HENFFC_04335.
Subsystem: heterolactic fermentation

- H+ + Fumarate + Acetoacetate <-> H2O + Fumarylacetoacetate in the cytosol. 4-fumarylacetoacetate fumarylhydrolase (EC 3.7.1.2), encoded by HENFFC_14540.
- H+ + L-Tyrosine -> Tyramine + CO2 in the cytosol. L-tyrosine carboxy-lyase (tyramine-forming) (EC 4.1.1.25, 4.1.1.28), no gene assigned.
Subsystem: Tyrosine metabolism

- L-Alanine <-> D-Alanine in the cytosol. alanine racemase (EC 5.1.1.1), encoded by HENFFC_14725.
- ATP + 2 D-Alanine -> ADP + Phosphate + H+ + Ala-Ala in the cytosol. D-AlanineD-Alanine ligase (ADP-forming) (EC 6.3.2.4), encoded by HENFFC_17770.
Subsystem: D-Alanine metabolism

- D-Lactate + Ubiquinone-8 -> Pyruvate + Ubiquinol-8 in the cytosol. D-lactate dehydrogenase (EC 1.1.-.-, 1.1.2.4, 1.1.5.-), encoded by HENFFC_05850.
Subsystem: superpathway of methylglyoxal degradation

- NADH + H+ + Ubiquinone-8 -> NAD + Ubiquinol-8 in the cytosol. dihydronicotinamide adenine dinucleotide-coenzyme Q reductase (EC 1.6.5.2, 1.6.5.3, 1.6.5.9), encoded by HENFFC_00090.
- Succinate + Ubiquinone-8 -> Fumarate + Ubiquinol-8 in the cytosol. fumarate reductase complex (i.e. FRD, involved in anaerobic respiration, repressed in aerobic respiration) (EC 1.3.5.1, 1.3.99.1), encoded by HENFFC_15035 and HENFFC_15040 and HENFFC_15035 and HENFFC_15040 and HENFFC_15045.
Subsystem: aerobic respiration I (cytochrome c)

- NAD + CoA + ACTN <-> NADH + Acetyl-CoA + H+ + Acetaldehyde in the cytosol. acetyl-CoA:acetoin O-acetyltransferase (EC 2.3.1.190), encoded by HENFFC_07360 and HENFFC_07360.
Subsystem: acetoin degradation

- UDP-N-acetylglucosamine + Undecaprenylphosphate <-> UMP + Undecaprenyl diphospho N-acetyl-glucosamine in the cytosol. UDP-N-acetyl-D-glucosamine:undecaprenyl-phosphate N-acetyl-D-glucosamine phosphotransferase (EC 2.7.8.33), encoded by HENFFC_05730 or HENFFC_09710.
Subsystem: enterobacterial common antigen biosynthesis

- NADP + Hg <-> NADPH + H+ + Hg2+ in the cytosol. Hg:NADP+ oxidoreductase (EC 1.16.1.1), encoded by HENFFC_04330.
Subsystem: phenylmercury acetate degradation

- NADP + H2 -> NADPH + H+ in the cytosol. hydrogen:NADP+ oxidoreductase (EC 1.12.1.3), encoded by HENFFC_06445.
Subsystem: hydrogen oxidation III (anaerobic, NADP)

- ATP + CoA + ocdca -> PPi + AMP + H+ + strcoa in the cytosol. acyl-coenzyme A ligase (EC 6.2.1.3), encoded by HENFFC_00075 or HENFFC_06015 or HENFFC_06885 or HENFFC_17205 or HENFFC_17395.
- ATP + CoA + Myristic acid -> PPi + AMP + H+ + Myristoyl-CoA in the cytosol. acyl-coenzyme A ligase (EC 6.2.1.3), encoded by HENFFC_00075 or HENFFC_06015 or HENFFC_06885 or HENFFC_17205 or HENFFC_17395.
Subsystem: long-chain fatty acid activation

- FAD + Succinate + H+ -> Fumarate + FADH2 in the cytosol. Succinate:(acceptor) oxidoreductase (EC 1.3.99.1), encoded by HENFFC_15035 and HENFFC_15040.
Subsystem: Carbon fixation pathways in prokaryotes

- H2O + 2-Oxepanone <-> H+ + 6-Hydroxyhexanoate in the cytosol. epsilon-Caprolactone lactonohydrolase (EC 3.1.1.-, 3.1.1.17), encoded by HENFFC_15520.
Subsystem: Caprolactam degradation

- H2O + 4-Nitrophenyl phosphate -> Phosphate + PNP in the cytosol. 4-Nitrophenyl phosphate phosphohydrolase (EC 3.1.3.1, 3.1.3.2, 3.1.3.41), encoded by HENFFC_02335 or HENFFC_05245 or HENFFC_15355 or HENFFC_19145.
Subsystem: Aminobenzoate degradation

- S-Dihydroorotate + Ubiquinone-8 -> Orotate + Ubiquinol-8 in the cytosol. (S)-dihydroorotate:quinone oxidoreductase (EC 1.3.3.1, 1.3.5.2), encoded by HENFFC_06710.
Subsystem: superpathway of histidine, purine, and pyrimidine biosynthesis

- ATP + Decanoate + ACP -> PPi + AMP + H+ + Decanoyl-ACP in the cytosol. acyl-[acyl-carrier-protein] synthetase  (n-C10:0) (EC 6.2.1.20), encoded by HENFFC_16745.
Subsystem: 9-decynoate biosynthesis

- ATP + Sedoheptulose7-phosphate -> ADP + H+ + Sedoheptulose 1,7-bisphosphate in the cytosol. ATP:Sedoheptulose 7-phosphate 1-phosphotransferase (EC 2.7.1.11), encoded by HENFFC_16730 or HENFFC_19455.
Subsystem: sedoheptulose bisphosphate bypass

- ATP + Formate + GAR -> ADP + Phosphate + H+ + N-Formyl-GAR in the cytosol. glycinamide ribonucleotide transformylase (EC 2.1.2.-), encoded by HENFFC_19575.
Subsystem: superpathway of purine nucleotides de novo biosynthesis II

- NADP + D-glucose-6-phosphate -> NADPH + H+ + 6-phospho-D-glucono-1-5-lactone in the cytosol. D-glucose-6-phosphate:NADP+ 1-oxidoreductase (EC 1.1.1.363, 1.1.1.49), encoded by HENFFC_04345.
Subsystem: pentose phosphate pathway (oxidative branch) I

- L-Serine + H+ + Palmitoyl-CoA -> CoA + CO2 + 3-Dehydrosphinganine in the cytosol. Palmitoyl-CoA:L-serine C-palmitoyltransferase (decarboxylating) (EC 2.3.1.50), encoded by HENFFC_09575.
Subsystem: Sphingolipid metabolism

- Glyceraldehyde3-phosphate -> Phosphate + enolaldehyde in the cytosol. RXN-8075, encoded by HENFFC_17620.
Subsystem: lactate biosynthesis (archaea)

- NAD + CoA + Pyruvate -> NADH + CO2 + Acetyl-CoA in the cytosol. pyruvate:NAD+ 2-oxidoreductase (CoA-acetylating) (EC 1.2.1.-, 1.2.1.M10, 1.2.4.1), encoded by HENFFC_16215.
Subsystem: pyruvate fermentation to acetate and lactate I

- H2O + H+ + 5-Methylthioadenosine <-> NH3 + 5'-Deoxy-5'-methylthioinosine in the cytosol. S-methyl-5'-thioadenosine amidohydrolase (EC 3.5.4.31), encoded by HENFFC_08850 or HENFFC_08850.
Subsystem: S-methyl-5'-thioadenosine degradation III

- NADP + (2R)-2,3-dihydroxy-3-methylbutanoate <-> NADPH + H+ + (2S)-2-hydroxy-2-methyl-3-oxobutanoate in the cytosol. (R)-2,3-Dihydroxy-3-methylbutanoate:NADP+ oxidoreductase (isomerizing) (EC 1.1.1.86), encoded by HENFFC_03920 or HENFFC_13045 or HENFFC_13045.
Subsystem: superpathway of branched chain amino acid biosynthesis

- ADP [cytosol] + Phosphate [cytosol] + 4 H+ [extracellular] <-> H2O [cytosol] + ATP [cytosol] + 3 H+ [cytosol]. F(1)-ATPase (EC 3.6.3.14, 7.1.2.2), encoded by HENFFC_04860 or HENFFC_04885 or HENFFC_04880 or HENFFC_04855 or HENFFC_04865 or HENFFC_04870 or HENFFC_04875.
Subsystem: ATP biosynthesis

- 2 H+ + 4-Amino-2-methyl-5-diphosphomethylpyrimidine + (2R,5Z)-4-methyl-5-[2-(phosphonatooxy)ethylidene]-2,5-dihydro-1,3-thiazole-2-carboxylate -> CO2 + PPi + Thiamine phosphate in the cytosol. thiamin phosphate synthase (EC 2.5.1.3), encoded by HENFFC_06235 or HENFFC_06240.
Subsystem: thiamine diphosphate biosynthesis I (E. coli)

- L-Lysine + 8-Amino-7-oxononanoate <-> 7-8-Diaminononanoate + Allysine in the cytosol. L-lysine:8-amino-7-oxononanoate aminotransferase (EC 2.6.1.105), encoded by HENFFC_10505.
Subsystem: biotin biosynthesis II

- H2O + 1-Hydroxy-2-methyl-2-butenyl 4-diphosphate + Oxidized-flavodoxins <-> 2 H+ + 2-C-methyl-D-erythritol2-4-cyclodiphosphate + Reduced-flavodoxins in the cytosol. [c0] (EC 1.17.7.3), encoded by HENFFC_15575.
Subsystem: methylerythritol phosphate pathway I

- UDP-2-acetamido-2,6-dideoxy-beta-L-talose <-> UDP-2-acetamido-2,6-dideoxy-L-galactose(2-) in the cytosol. UDP-2-acetamido-2,6-dideoxy-beta-L-talose 2-epimerase (EC 5.1.3.28), encoded by HENFFC_11775.
Subsystem: UDP-N-acetyl-beta-L-fucosamine biosynthesis

- Octanoyl-ACP + Gcv-H <-> H+ + ACP + N(6)-octanoyl-L-lysine residue in the cytosol. octanoyl:GcvH transferase (EC 2.3.1.181), encoded by HENFFC_03470.
Subsystem: lipoate biosynthesis and incorporation III (Bacillus)

- 3-phosphoadenylylsulfate + TRHL -> Adenosine 3-5-bisphosphate + H+ + 2-O-sulfo-alpha,alpha-trehalose in the cytosol. [c0] (EC 2.8.2.37), encoded by HENFFC_05895.
Subsystem: mycobacterial sulfolipid biosynthesis

- H2O + NAD + Glyceraldehyde3-phosphate -> NADH + 2 H+ + 3-Phosphoglycerate in the cytosol. RXN-3443 (EC 1.2.1.3), encoded by HENFFC_06465.
Subsystem: Entner-Doudoroff pathway III (semi-phosphorylative)

- NADP + Red-Thioredoxin <-> NADPH + H+ + Ox-Thioredoxin in the cytosol. NADPH-thioredoxin reductase (EC 1.8.1.9), encoded by HENFFC_10815.
Subsystem: thioredoxin pathway

- 4-(beta-D-ribofuranosyl)-N-succinylaminobenzene 5'-phosphate <-> Fumarate + (1S)-1-(4-aminophenyl)-1,4-anhydro-5-O-phosphonato-D-ribitol in the cytosol. [c0] (EC 4.3.2.-), encoded by HENFFC_19375.
- (1S)-1-(4-aminophenyl)-1,4-anhydro-5-O-phosphonato-D-ribitol + [1-(2-amino-7-methyl-4-oxo-7,8-dihydro-3H-pteridin-6-yl)]ethyl diphosphate -> PPi + [1-(2-amino-7-methyl-4-oxo-7,8-dihydro-3H-pteridin-6-yl)]ethyl-4-(beta-D-ribofuranosyl)aminobenzene 5'-phosphate in the cytosol. [c0], encoded by HENFFC_03765.
Subsystem: tetrahydromethanopterin biosynthesis

- CoA + 3-hydroxy-1-phosphooxypentane-2,4-dione -> Acetyl-CoA + Glycerone-phosphate in the cytosol. [c0] (EC 2.3.1.245), encoded by HENFFC_05635.
Subsystem: autoinducer AI-2 degradation

- Phosphate + Maltotetraose <-> Glucose-1-phosphate + Amylotriose in the cytosol. maltodextrin phosphorylase (EC 2.4.1.1), encoded by HENFFC_01930.
Subsystem: glycogen degradation I

- L-Cysteine + Sulfur-Carrier-Proteins-ThiI -> L-Alanine + C15812 in the cytosol. cysteine:[ThiI sulfur-carrier protein]-L-cysteine sulfurtransferase desulfurase, encoded by HENFFC_18665.
Subsystem: thiazole component of thiamine diphosphate biosynthesis I

- Inositol 3-phosphate + 5'-O-[({[(2S)-2,3-bis{[(3R,7R,11R)-3,7,11,15-tetramethylhexadecyl]oxy}propoxy]phosphinato}oxy)phosphinato]cytidine -> CMP + H+ + (2S)-2,3-bis{[(3R,7R,11R)-3,7,11,15-tetramethylhexadecyl]oxy}propyl (1S,2R,3S,4S,5R,6R)-2,3,4,6-tetrahydroxy-5-(phosphonatooxy)cyclohexyl phosphate in the cytosol. [c0] (EC 2.7.8.39), encoded by HENFFC_03545.
- H2O + (2S)-2,3-bis{[(3R,7R,11R)-3,7,11,15-tetramethylhexadecyl]oxy}propyl (1S,2R,3S,4S,5R,6R)-2,3,4,6-tetrahydroxy-5-(phosphonatooxy)cyclohexyl phosphate -> Phosphate + 2,3-O-diphytanyl-sn-glycero-1-phospho-myo-inositol in the cytosol. [c0], encoded by HENFFC_03545.
Subsystem: archaetidylinositol biosynthesis

- H2O + 3-Methyl-2-oxobutanoate + 5,10-Methylenetetrahydromethanopterin <-> 2-Dehydropantoate + H4MPT in the cytosol. [c0] (EC 2.1.2.11), encoded by HENFFC_08885.
Subsystem: phosphopantothenate biosynthesis III (archaebacteria)

- 2-Amino-3-carboxymuconate semialdehyde -> H2O + Quinolinate in the cytosol. rxn02989, no gene assigned.
- NAD + CoA + H+ + 2-Oxoadipate -> NADH + CO2 + Glutaryl-CoA in the cytosol. 2-oxoadipate dehydrogenase complex (EC 1.2.4.2, 1.8.1.4, 2.3.1.61), no gene assigned.
Subsystem: Tryptophan metabolism

- H+ + L-2-Amino-acetoacetate -> CO2 + Aminoacetone in the cytosol. L-2-amino-3-oxobutanoate decarboxylation (spontaneous), no gene assigned.
Subsystem: aminopropanol phosphate biosynthesis II

- H2O2 + 2-Oxo-6-aminocaproate -> H2O + CO2 + 5-Aminopentanoate in the cytosol. RXN-8243, no gene assigned.
Subsystem: L-lysine degradation VII

- Sulfoacetaldehyde + L-Cysteine -> 2-(sulfomethyl)thiazolidine-4-carboxylic acid + H2O in the cytosol. sulfomethyl thiazolidine synthase, no gene assigned.
- sulfoethylcysteine + H2O -> NH3 + Pyruvate + CoM in the cytosol. coenzyme M synthase, no gene assigned.
Subsystem: coenzyme M biosynthesis I